One subsystem of Path2Models BMID000000140362, a genome-scale metabolic model of Rhodococcus sp. (strain RHA1): 44 reactions and 81 genes.
The model assigns no subsystems; reactions are grouped by the KEGG pathway of their KEGG reaction, so a group may be only a fragment of its pathway. Arrows are two-way because the pipeline did not curate directions.

1. 3-chlorocatechol:oxygen 1,2-oxidoreductase (decyclizing), EC 1.13.11.39
   H(+) + 3-Chloro-2-hydroxymuconic semialdehyde <=> 3-chlorocatechol + dioxygen  (intracellular)
   Genes: RHA1_ro05803 or RHA1_ro08055 or RHA1_ro09005

2. catechol:oxygen 1,2-oxidoreductase, EC 1.13.11.1
   2 H(+) + 2-chloro-cis,cis-muconate(2-) <=> 3-chlorocatechol + dioxygen  (intracellular)
   Genes: RHA1_ro01857 or RHA1_ro02373 or RHA1_ro02515 or RHA1_ro08069 or RHA1_ro08511

3. R06851, EC 1.14.13.-
   H2O + NADP(+) + benzene-1,2,4-triol <=> H(+) + hydroquinone + dioxygen + NADPH  (intracellular)
   Genes: RHA1_ro02109 or RHA1_ro02423 or RHA1_ro02615 or RHA1_ro02919 or RHA1_ro04901 or RHA1_ro05323 or RHA1_ro05522

4. R06856, EC 1.14.12.-
   H(+) + NADH(2-) + dioxygen + chlorobenzene <=> (1R,2R)-3-chlorocyclohexa-3,5-diene-1,2-diol + NAD(+)  (intracellular)
   Genes: RHA1_ro08166 or RHA1_ro08167 or RHA1_ro08639 or RHA1_ro10208 or RHA1_ro10209

5. R06831, EC 1.14.12.-
   H(+) + NADH(2-) + dioxygen + 1,2,4-trichlorobenzene <=> (1S,2R)-3,4,6-trichlorocyclohexa-3,5-diene-1,2-diol + NAD(+)  (intracellular)
   Genes: RHA1_ro08166 or RHA1_ro08167 or RHA1_ro08639 or RHA1_ro10208 or RHA1_ro10209

6. 3-oxoadipate:NAD(P)+ oxidoreductase, EC 1.3.1.32
   H(+) + Cl(-) + 2-chloro-3-oxoadipate + 2 NAD(+) <=> 2 H(+) + 2 NADH(2-) + 2,5-dichloro-4-oxohex-2-enedioate(2-)  (intracellular)
   Genes: RHA1_ro01858 or RHA1_ro02996 or RHA1_ro08510 or RHA1_ro11309

7. 4-carboxymethylenebut-2-en-4-olide lactonohydrolase, EC 3.1.1.45
   H2O + 2,5-dichloro-trans-dienelactone <=> H(+) + 2,5-dichloro-4-oxohex-2-enedioate(2-)  (intracellular)
   Genes: RHA1_ro01784 or RHA1_ro02271 or RHA1_ro03727 or RHA1_ro04129

8. benzene,NADH:oxygene 1,2-oxidoreductase, EC 1.14.12.3
   H(+) + NADH(2-) + benzene + dioxygen <=> cis-1,2-dihydrobenzene-1,2-diol + NAD(+)  (intracellular)
   Genes: RHA1_ro01812 or RHA1_ro01813 or RHA1_ro02383 or RHA1_ro02509 or RHA1_ro02537 or RHA1_ro04374 or RHA1_ro06050 or RHA1_ro08057 or RHA1_ro08058 or RHA1_ro08162 or RHA1_ro08163 or RHA1_ro08179 or RHA1_ro08637 or RHA1_ro08986 or RHA1_ro10125 or RHA1_ro10145 or RHA1_ro10196 or RHA1_ro10212 or RHA1_ro10213 or RHA1_ro11067

9. R05355, EC 1.3.1.32
   Cl(-) + maleylacetate + NAD(+) <=> NADH(2-) + 2-chloromaleylacetate  (intracellular)
   Genes: RHA1_ro01858 or RHA1_ro02996 or RHA1_ro08510 or RHA1_ro11309 or MetaCyc_GJJ1_2993_MONOMER

10. R05511, EC 3.1.1.45
   H2O + cis-2-chloro-4-carboxylatomethylenebut-2-en-1,4-olide <=> H(+) + 2-chloromaleylacetate  (intracellular)
   Genes: RHA1_ro01784 or RHA1_ro02271 or RHA1_ro03727 or RHA1_ro04129

11. R05408, EC 1.13.11.-
   H2O + 2,6-dichloro-p-hydroquinone + dioxygen <=> 2 H(+) + 2-chloromaleylacetate + Cl(-)  (intracellular)

12. Chloroacetic acid halidohydrolase, EC 3.8.1.10, 3.8.1.2, 3.8.1.3, 3.8.1.9
   H(+) + glycolate + Cl(-) <=> chloroacetate + H2O  (intracellular)
   Genes: RHA1_ro00230 or MetaCyc_GJJ1_8081_MONOMER or MetaCyc_GJJ1_230_MONOMER

13. R05390, EC 5.5.1.1
   H(+) + 3-chloro-cis,cis-muconate(2-) <=> CO(2) + Cl(-) + protoanemonin  (intracellular)
   Genes: RHA1_ro02372

14. Protoanemonin lactonohydrolase, EC 3.1.1.45
   H2O + protoanemonin <=> H(+) + cis-Acetylacrylate  (intracellular)
   Genes: RHA1_ro01784 or RHA1_ro02271 or RHA1_ro03727 or RHA1_ro04129

15. Pentachlorophenol,NADPH:oxygen oxidoreductase (hydroxylating, dechloronating), EC 1.14.13.50
   H2O + Cl(-) + 2 NADP(+) + Tetrachlorohydroquinone <=> H(+) + pentachlorophenolate + dioxygen + 2 NADPH  (intracellular)
   Genes: RHA1_ro01939 or RHA1_ro03540 or MetaCyc_GJJ1_1937_MONOMER or MetaCyc_GJJ1_3537_MONOMER

16. catechol:oxygen 1,2-oxidoreductase, EC 1.13.11.1
   H(+) + 2,3,5-trichloro-cis,cis-muconate(2-) <=> dioxygen + 3,4,6-trichlorocatechol  (intracellular)
   Genes: RHA1_ro01857 or RHA1_ro02373 or RHA1_ro02515 or RHA1_ro08069 or RHA1_ro08511

17. Benzene-1,2,4-triol:oxygen 1,2-oxidoreductase (decyclizing), EC 1.13.11.37
   2 H(+) + maleylacetate <=> dioxygen + benzene-1,2,4-triol  (intracellular)
   Genes: RHA1_ro02997 or RHA1_ro11310 or MetaCyc_GJJ1_179_MONOMER or MetaCyc_GJJ1_9197_MONOMER

18. 1,2,4-trihydroxybenzene:NAD oxidoreductase, EC 1.6.5.7
   H(+) + benzene-1,2,4-triol + NAD(+) <=> 2 H(+) + NADH(2-) + 2-hydroxy-1,4-benzoquinone  (intracellular)

19. 5-Chloro-1,2,4-trihydroxybenzene chloride-lyase, EC 4.5.1.-
   2 H(+) + 2-hydroxy-1,4-benzoquinone + Cl(-) <=> H(+) + 5-chlorohydroxyquinol  (intracellular)

20. R05446, EC 1.14.13.-
   H2O + Cl(-) + 5-chlorohydroxyquinol + 2 NAD(+) <=> H(+) + 2 NADH(2-) + 2,5-dichloro-p-quinol + dioxygen  (intracellular)
   Genes: RHA1_ro01813 or RHA1_ro02383 or RHA1_ro02509 or RHA1_ro02537 or RHA1_ro04374 or RHA1_ro06050 or RHA1_ro08057 or RHA1_ro08162 or RHA1_ro08163 or RHA1_ro08179 or RHA1_ro08637 or RHA1_ro08986 or RHA1_ro10125 or RHA1_ro10133 or RHA1_ro10134 or RHA1_ro10143 or RHA1_ro10144 or RHA1_ro10196 or RHA1_ro10212 or RHA1_ro10213 or RHA1_ro11067

21. R05448, EC 1.14.13.-
   H2O + 2,6-dichloro-p-hydroquinone + NAD(+) <=> H(+) + NADH(2-) + dioxygen + 2,6-dichlorophenol  (intracellular)
   Genes: RHA1_ro02109 or RHA1_ro02423 or RHA1_ro02615 or RHA1_ro02919 or RHA1_ro04901 or RHA1_ro05323 or RHA1_ro05522

22. R09130, EC 1.14.12.-
   H(+) + NADH(2-) + dioxygen + 1,2,3,4-tetrachlorobenzene <=> (1R,2S)-3,4,5,6-tetrachlorocyclohexa-3,5-diene-1,2-diol + NAD(+)  (intracellular)
   Genes: RHA1_ro08166 or RHA1_ro08167 or RHA1_ro08639 or RHA1_ro10208 or RHA1_ro10209

23. R09131, EC 1.14.12.-
   H(+) + dioxygen + NADPH + 1,2,3,4-tetrachlorobenzene <=> NADP(+) + (1R,2S)-3,4,5,6-tetrachlorocyclohexa-3,5-diene-1,2-diol  (intracellular)
   Genes: RHA1_ro08166 or RHA1_ro08167 or RHA1_ro08639 or RHA1_ro10208 or RHA1_ro10209

24. R09132, EC 1.3.1.-
   H(+) + H(+) + NADH(2-) + tetrachlorocatechol <=> (1R,2S)-3,4,5,6-tetrachlorocyclohexa-3,5-diene-1,2-diol + NAD(+)  (intracellular)
   Genes: RHA1_ro05903

25. R09133, EC 1.3.1.-
   H(+) + H(+) + NADPH + tetrachlorocatechol <=> NADP(+) + (1R,2S)-3,4,5,6-tetrachlorocyclohexa-3,5-diene-1,2-diol  (intracellular)
   Genes: RHA1_ro05903

26. 2,4-dichlorophenol,NADPH:oxygen oxidoreductase(6-hydroxylating), EC 1.14.13.20
   H2O + 3,5-dichlorocatechol + NADP(+) <=> H(+) + 2,4-dichlorophenol + dioxygen + NADPH  (intracellular)
   Genes: RHA1_ro00520 or RHA1_ro00538 or RHA1_ro10313 or MetaCyc_GJJ1_8742_MONOMER or MetaCyc_GJJ1_538_MONOMER

27. 4-chlorophenol,NADPH:oxygen oxidoreductase (6-hydroxylating), EC 1.14.13.-, 1.14.13.20
   H2O + 4-chlorocatechol + NADP(+) <=> H(+) + dioxygen + 4-chlorophenol + NADPH  (intracellular)
   Genes: RHA1_ro00520 or RHA1_ro00538 or RHA1_ro10313

28. R05406, EC 1.13.11.2
   H(+) + 5-Chloro-2-hydroxymuconic semialdehyde <=> 4-chlorocatechol + dioxygen  (intracellular)
   Genes: RHA1_ro03865 or RHA1_ro08079

29. R04258, EC 1.13.11.1
   2 H(+) + 3-chloro-cis,cis-muconate(2-) <=> 4-chlorocatechol + dioxygen  (intracellular)
   Genes: RHA1_ro01857 or RHA1_ro02373 or RHA1_ro02515 or RHA1_ro08069 or RHA1_ro08511 or MetaCyc_GJJ1_9197_MONOMER

30. tetrachlorocatechol:oxygen 1,2-oxidoreductase, EC 1.13.11.1
   H(+) + tetrachloro-cis,cis-muconate(2-) <=> dioxygen + tetrachlorocatechol  (intracellular)
   Genes: RHA1_ro01857 or RHA1_ro02373 or RHA1_ro02515 or RHA1_ro08069 or RHA1_ro08511

31. R05449, EC 1.14.13.-
   H2O + 2,6-dichloro-p-hydroquinone + Cl(-) + 2 NAD(+) <=> H(+) + 2 NADH(2-) + dioxygen + 2,4,6-trichlorophenol  (intracellular)
   Genes: RHA1_ro02109 or RHA1_ro02423 or RHA1_ro02615 or RHA1_ro02919 or RHA1_ro04901 or RHA1_ro05323 or RHA1_ro05522

32. 2,4-dichloro-3-oxoadipate:NAD+ oxidoreductase, EC 1.3.1.32
   H(+) + Cl(-) + 2 NAD(+) + 2,4-Dichloro-3-oxoadipate <=> 2 H(+) + 2 NADH(2-) + 2,3,5-trichloromaleylacetic acid  (intracellular)
   Genes: RHA1_ro01858 or RHA1_ro02996 or RHA1_ro08510 or RHA1_ro11309

33. 2,4-dichloro-3-oxoadipate:NADP+ oxidoreductase, EC 1.3.1.32
   H(+) + Cl(-) + 2 NADP(+) + 2,4-Dichloro-3-oxoadipate <=> 2 H(+) + 2 NADPH + 2,3,5-trichloromaleylacetic acid  (intracellular)
   Genes: RHA1_ro01858 or RHA1_ro02996 or RHA1_ro08510 or RHA1_ro11309

34. 2,3,5-trichlorodienelactone lactonohydrolase, EC 3.1.1.45
   H2O + 2,3,5-Trichlorodienelactone <=> H(+) + 2,3,5-trichloromaleylacetic acid  (intracellular)
   Genes: RHA1_ro01784 or RHA1_ro02271 or RHA1_ro03727 or RHA1_ro04129

35. R05418, EC 1.14.13.-
   H2O + glyoxylate + NAD(+) + 2,4,5-trichlorophenol <=> NADH(2-) + dioxygen + (2,4,5-trichlorophenoxy)acetate  (intracellular)

36. R05403, EC 2.5.1.-
   H(+) + glutathione disulfide(2-) + 2,6-dichloro-p-hydroquinone + Cl(-) <=> 2,3,6-trichlorohydroquinone + 2 glutathione  (intracellular)

37. R05402, EC 2.5.1.-
   H(+) + glutathione disulfide(2-) + Cl(-) + 2,3,6-trichlorohydroquinone <=> 2 glutathione + Tetrachlorohydroquinone  (intracellular)

38. R05484
   2 H(+) + Cl(-) + 2,5-dichlorophenol <=> 2,4,5-trichlorocyclohexa-2,5-dien-1-ol  (intracellular)

39. R05370, EC 3.8.1.5
   H2O + 2,4,5-trichlorocyclohexa-2,5-dien-1-ol <=> H(+) + Cl(-) + 2,5-dichloro-2,5-cyclohexadiene-1,4-diol  (intracellular)
   Genes: MetaCyc_GJJ1_2603_MONOMER or MetaCyc_GJJ1_1410_MONOMER or MetaCyc_GJJ1_2877_MONOMER or MetaCyc_GJJ1_5161_MONOMER

40. R05483
   H(+) + 1,2,4-trichlorobenzene + Cl(-) <=> (3R,6R)-1,3,4,6-tetrachlorocyclohexa-1,4-diene  (intracellular)

41. 1,3,4,6-tetrachloro-1,4-cyclohexadiene chlorohydrolase, EC 3.8.1.5
   H2O + (3R,6R)-1,3,4,6-tetrachlorocyclohexa-1,4-diene <=> H(+) + 2,4,5-trichlorocyclohexa-2,5-dien-1-ol + Cl(-)  (intracellular)
   Genes: MetaCyc_GJJ1_2603_MONOMER or MetaCyc_GJJ1_1410_MONOMER or MetaCyc_GJJ1_2877_MONOMER or MetaCyc_GJJ1_5161_MONOMER

42. 4-carboxymethylenebut-2-en-4-olide lactonohydrolase, EC 3.1.1.45
   H2O + trans-dienelactone <=> H(+) + maleylacetate  (intracellular)
   Genes: RHA1_ro01784 or RHA1_ro02271 or RHA1_ro03727 or RHA1_ro04129 or MetaCyc_GJJ1_1783_MONOMER or MetaCyc_GJJ1_4126_MONOMER or MetaCyc_GJJ1_2269_MONOMER or MetaCyc_GJJ1_3724_MONOMER

43. 4-Carboxymethylenebut-2-en-4-olide lactonohydrolase, EC 3.1.1.45
   H2O + 4-carboxylatomethylenebut-2-en-4-olide <=> H(+) + maleylacetate  (intracellular)
   Genes: RHA1_ro01784 or RHA1_ro02271 or RHA1_ro03727 or RHA1_ro04129 or MetaCyc_GJJ1_1783_MONOMER or MetaCyc_GJJ1_4126_MONOMER or MetaCyc_GJJ1_2269_MONOMER or MetaCyc_GJJ1_3724_MONOMER

44. 2-Chloro-2,5-dihydro-5-oxofuran-2-acetate lyase (decyclizing), EC 5.5.1.7
   H(+) + 3-chloro-cis,cis-muconate(2-) <=> (2-chloro-5-oxo-2,5-dihydro-2-furyl)acetate  (intracellular)

Genes: RHA1_ro05803, RHA1_ro08055, RHA1_ro09005, RHA1_ro02109, RHA1_ro02423, RHA1_ro02615, RHA1_ro02919, RHA1_ro04901, RHA1_ro05323, RHA1_ro05522, RHA1_ro01784, RHA1_ro02271, RHA1_ro03727, RHA1_ro04129, MetaCyc_GJJ1_1783_MONOMER, MetaCyc_GJJ1_4126_MONOMER, MetaCyc_GJJ1_2269_MONOMER, MetaCyc_GJJ1_3724_MONOMER, RHA1_ro01857, RHA1_ro02373, RHA1_ro02515, RHA1_ro08069, RHA1_ro08511, RHA1_ro08166, RHA1_ro08167, RHA1_ro08639, RHA1_ro10208, RHA1_ro10209, RHA1_ro00230, MetaCyc_GJJ1_8081_MONOMER, MetaCyc_GJJ1_230_MONOMER, RHA1_ro01858, RHA1_ro02996, RHA1_ro08510, RHA1_ro11309, RHA1_ro01812, RHA1_ro01813, RHA1_ro02383, RHA1_ro02509, RHA1_ro02537, RHA1_ro04374, RHA1_ro06050, RHA1_ro08057, RHA1_ro08058, RHA1_ro08162, RHA1_ro08163, RHA1_ro08179, RHA1_ro08637, RHA1_ro08986, RHA1_ro10125, RHA1_ro10145, RHA1_ro10196, RHA1_ro10212, RHA1_ro10213, RHA1_ro11067, RHA1_ro02997, RHA1_ro11310, MetaCyc_GJJ1_179_MONOMER, MetaCyc_GJJ1_9197_MONOMER, RHA1_ro00520, RHA1_ro00538, RHA1_ro10313, MetaCyc_GJJ1_8742_MONOMER, MetaCyc_GJJ1_538_MONOMER, MetaCyc_GJJ1_2993_MONOMER, RHA1_ro03865, RHA1_ro08079, RHA1_ro02372, RHA1_ro01939, RHA1_ro03540, MetaCyc_GJJ1_1937_MONOMER, MetaCyc_GJJ1_3537_MONOMER, RHA1_ro05903, RHA1_ro10133, RHA1_ro10134, RHA1_ro10143, RHA1_ro10144, MetaCyc_GJJ1_2603_MONOMER, MetaCyc_GJJ1_1410_MONOMER, MetaCyc_GJJ1_2877_MONOMER, MetaCyc_GJJ1_5161_MONOMER

Subsystem: Chlorocyclohexane and chlorobenzene degradation